Fructose and mannose metabolism in Saccharomyces cerevisiae S288C
Subsystem of Model Exported from COBRA Toolbox (hongzhonglu/yeast_GEM_multi_omics_analysis), a genome-scale metabolic model of Saccharomyces cerevisiae S288C. It holds 6 reactions and 7 genes.

1. D-sorbitol dehydrogenase (D-fructose producing) (r_0323)
   D-glucitol + NAD => D-fructose + H+ + NADH  (cytoplasm)
   Genes: SOR2 [YDL246C] or SOR1 [YJR159W]

2. mannose-1-phosphate guanylyltransferase (r_0722)
   D-mannose 1-phosphate + GTP + H+ => diphosphate + GDP-alpha-D-mannose  (cytoplasm)
   Genes: PSA1 [YDL055C]

3. phosphomannomutase (r_0902)
   D-mannose 1-phosphate <=> D-mannose 6-phosphate  (cytoplasm)
   Genes: SEC53 [YFL045C]

4. mannose-6-phosphate isomerase (r_0723)
   D-mannose 6-phosphate <=> D-fructose 6-phosphate  (cytoplasm)
   Genes: PMI40 [YER003C]
   Note: alternative MetaNetX ID MNXR124423 (PR #220)

5. fructose-1-phosphate kinase (r_1797)
   ATP + D-fructose 1-phosphate => ADP + D-fructose 1,6-bisphosphate + H+  (cytoplasm)

6. D-glyceraldehyde kinase (r_4748)
   ATP + D-glyceraldehyde => ADP + glyceraldehyde 3-phosphate + H+  (cytoplasm)
   Genes: DAK1 [YML070W] or DAK2 [YFL053W]
   Note: New rxns from databases curation (PR #304)

Genes: SOR2, SOR1, PSA1, PMI40, SEC53, DAK1, DAK2